Lactobacillus rhamnosus 2166 (Tjmoutinho/Lactobacillus): One carbon pool by folate
Organism: Lacticaseibacillus rhamnosus
11 reactions and 7 genes.
The model file names no subsystems; reactions are grouped by the subsystem or pathway that their identifiers have in BiGG, VMH, KEGG or MetaCyc, so a group may be only a fragment of its pathway.

1. 5-methyltetrahydrofolate:NADP+ oxidoreductase, EC 1.5.1.20
   NADP + 5-Methyltetrahydrofolate ⇌ NADPH + H+ + 5-10-Methylenetetrahydrofolate  (cytosol)
   Genes: 1381116_._3_._peg_._1016

2. 5,10-methylenetetrahydrofolate:NADP+ oxidoreductase, EC 1.5.1.5
   NADP + 5-10-Methylenetetrahydrofolate ⇌ NADPH + 5-10-Methenyltetrahydrofolate  (cytosol)
   Genes: 1381116_._3_._peg_._3599 and 1381116_._3_._peg_._3599

3. 5,10-Methenyltetrahydrofolate 5-hydrolase(decyclizing), EC 3.5.4.9
   H2O + 5-10-Methenyltetrahydrofolate ⇌ H+ + 10-Formyltetrahydrofolate  (cytosol)
   Genes: 1381116_._3_._peg_._866 or (1381116_._3_._peg_._3599 and 1381116_._3_._peg_._3599)

4. Formate:tetrahydrofolate ligase (ADP-forming), EC 6.3.4.3
   ATP + Formate + Tetrahydrofolate ⇌ ADP + Phosphate + 10-Formyltetrahydrofolate  (cytosol)
   Genes: 1381116_._3_._peg_._866

5. rxn03005, EC 2.1.2.2
   2 H+ + Tetrahydrofolate + N-Formyl-GAR ⇌ H2O + 5-10-Methenyltetrahydrofolate + GAR  (cytosol)
   Genes: 1381116_._3_._peg_._3035

6. S-Aminomethyldihydrolipoylprotein:(6S)-tetrahydrofolate aminomethyltransferase (ammonia-forming), EC 2.1.2.10
   H2O + 5-10-Methenyltetrahydrofolate ⇌ H+ + 5-Formyltetrahydrofolate  (cytosol)
   Genes: 1381116_._3_._peg_._3035

7. 5-Formyltetrahydrofolate:L-glutamate N-formiminotransferase, EC 2.1.2.5
   L-Glutamate + 5-Formyltetrahydrofolate ⇌ H+ + Tetrahydrofolate + N-Formyl-L-glutamate  (cytosol)
   Genes: 1381116_._3_._peg_._3443

8. 5,6,7,8-Tetrahydrofolate:NADP+ oxidoreductase, EC 1.5.1.3
   NADP + Tetrahydrofolate ⇌ NADPH + H+ + Dihydrofolate  (cytosol)
   Genes: 1381116_._3_._peg_._1769

9. Dihydrofolate:NADP+ oxidoreductase, EC 1.5.1.3
   NADP + Dihydrofolate ⇌ NADPH + H+ + Folate  (cytosol)
   Genes: 1381116_._3_._peg_._1769

10. 5-Formyltetrahydrofolate cyclo-ligase (ADP-forming), EC 6.3.3.2
   ATP + 5-Formyltetrahydrofolate → ADP + Phosphate + 5-10-Methenyltetrahydrofolate  (cytosol)
   Genes: 1381116_._3_._peg_._643

11. 5-methyltetrahydrofolate:NAD+ oxidoreductase, EC 1.5.1.20
   NAD + 5-Methyltetrahydrofolate ⇌ NADH + H+ + 5-10-Methylenetetrahydrofolate  (cytosol)
   Genes: 1381116_._3_._peg_._1016